ST32124_grampos_2022gapclosed (jeremymchacon/comets_protocols): Central Metabolism
Organism: an organism or community that the file does not name
7 reactions and 14 genes.
The model file names no subsystems; reactions are grouped by the subsystem or pathway that their identifiers have in BiGG, VMH, KEGG or MetaCyc, so a group may be only a fragment of its pathway.

1. Glycerol-3-phosphate dehydrogenase (FAD), EC 1.1.99.5
   FAD + Glycerol 3-phosphate => Dihydroxyacetone phosphate + FADH2  (cytosol)
   Genes: ST2760741384

2. Gamma-hydroxybutyrate dehydrogenase (NADPH), EC 1.1.1.-, 1.1.1.
   H+ + NADPH + Succinic semialdehyde <=> Gamma-hydroxybutyrate + NADP+  (cytosol)
   Genes: ST2760736073

3. Isobutyryl-CoA mutase, EC 5.4.99.13
   Butanoyl-CoA <=> Isobutyryl-CoA  (cytosol)
   Genes: G_ST2760738022 and ST2760738094

4. Inositol 2-dehydrogenase, EC 1.1.1.18
   Myo-Inositol + NAD+ => H+ + NADH + 2-Inosose  (cytosol)
   Genes: G_ST2760736435 or ST2760742334 or ST2760742579

5. 3-oxoacid CoA-transferase (Succinyl-CoA: acetoacetate), EC 2.8.3.5
   Acetoacetate + Succinyl-CoA => Acetoacetyl-CoA + Succinate  (cytosol)
   Genes: G_ST2760736021 or (G_ST2760736020 and ST2760736021)

6. Fumarate reductase / succinate dehydrogenase (irreversible) (periplasmic, membrane potential dissipating)
   Menaquinone 8 [cytosol] + Succinate [cytosol] + 2 H+ [periplasm] => Fumarate [cytosol] + 2 H+ [cytosol] + Menaquinol 8 [cytosol]
   Genes: G_ST2760735729 and ST2760735730 and ST2760735731

7. Pyruvate,phosphate dikinase., EC 2.7.9.1
   ATP + Phosphate + Pyruvate => AMP + H+ + Phosphoenolpyruvate + Diphosphate  (cytosol)
   Genes: ST2760740406

Genes: G_ST2760735729, ST2760735730, ST2760735731, ST2760741384, ST2760736073, G_ST2760738022, ST2760738094, G_ST2760736435, ST2760742334, ST2760742579, G_ST2760736021, G_ST2760736020, ST2760736021, ST2760740406